AGORA2 Escherichia coli KTE137, a genome-scale metabolic model of Escherichia coli KTE137: subsystems with one or two reactions

1. (3S)-3-Hydroxyacyl-CoA:NAD+ oxidoreductase
   (Hydroxymethylphenyl)succinyl-CoA + NAD+ ⇌ Benzoylsuccinyl-CoA + H+ + NADH  (cytosol)
   Genes: WIY_RS11300 or WIY_RS03465
2. 4-Carboxymethyl-4-methylbut-2-en-1,4-olide methylmutase
   4-Methylmuconolactone ⇌ 3-Methylmuconolactone  (cytosol)
   Genes: WP_001304818.1
Subsystem: Toluene degradation

1. 3-Hydroxypropionyl-CoA hydro-lyase
   3-hydroxypropanoyl-CoA(4-) ⇌ H2O + acryloyl-CoA(4-)  (cytosol)
   Genes: (WIY_RS11300 or WIY_RS03465 or WP_001059069.1) or (WIY_RS14360 or WP_001069461.1)
Subsystem: Carbon fixation pathways in prokaryotes

1. 2-Aminobut-2-enoate aminohydrolase (spontaneous)
   2-Aminobut-2-enoate + H2O ⇌ 2-Oxobutanoate + Ammonium  (cytosol)
   Genes: WIY_RS13870
Subsystem: Glycine, serine and threonine metabolism

1. Acyl-CoA:1-O-alk-1-enyl-glycero-3-phosphocholine 2-O-acyltransferase
   Acyl coenzyme A + 1-Alkenylglycerophosphocholine ⇌ Choline plasmalogen + CoA + H+  (cytosol)
   Genes: WP_001213845.1
Subsystem: Ether lipid metabolism

1. biuret amidohydrolase
   Biuret + H2O ⇌ Allophanate + Ammonium  (cytosol)
   Genes: WIY_RS06655 or WP_000114984.1
2. Biuret amidohydrolase
   Biuret + H2O + H+ ⇌ CO2 + Ammonium + Urea  (cytosol)
   Genes: WIY_RS06655 or WP_000114984.1
Subsystem: Atrazine degradation

1. Benzamide diffusion extracellular to periplasm
   Benzamide [extracellular space] ⇌ Benzamide [periplasm]
Subsystem: Transport, extracellular

1. (3S)-citryl-CoA oxaloacetate-lyase (acetyl-CoA-forming)
   (3S)-Citryl-CoA ⇌ Acetyl-CoA + H+ + Oxaloacetate  (cytosol)
   Genes: WIY_RS17750 or WP_000478680.1
Subsystem: C5-branched dibasic acid metabolism

1. Cytochrome c peroxidase, EC 1.11.1.5
   2 Ferrocytochrome C + Hydrogen peroxide + 2 H+ → 2 Ferricytochrome c + 2 H2O  (cytosol)
   Genes: WP_000784838.1
2. Inorganic Diphosphatase, EC 3.6.1.1
   H2O + Diphosphate → H+ + 2 phosphate  (cytosol)
   Genes: WP_000055072.1 or WIY_RS01400
Subsystem: Oxidative phosphorylation

1. isochorismatase, EC 3.3.2.1
   H2O + Isochorismate → 2,3-Dihydro-2,3-dihydroxybenzoate + Pyruvate  (cytosol)
   Genes: WIY_RS20025 or (WP_000891621.1 or WP_001007140.1 or WIY_RS03575)
2. 2,3-dihydro-2,3-dihydroxybenzoate dehydrogenase, EC 1.3.1.28
   2,3-Dihydro-2,3-dihydroxybenzoate + NAD+ ⇌ 2,3-Dihydroxybenzoate + H+ + NADH  (cytosol)
   Genes: WIY_RS20020
Subsystem: Biosynthesis of siderophore group nonribosomal peptides

1. 2,3-Dimethylmalate pyruvate-lyase
   2,3-Dimethylmalate ⇌ Propionate + Pyruvate  (cytosol)
   Genes: WP_000639996.1
Subsystem: Nicotine degradation

1. (Gibberellin-9),2-oxoglutarate:oxygen oxidoreductase (3beta-hydroxylating)
   2-Oxoglutarate + Gibberellin A9 + O2 ⇌ CO2 + Gibberellin A4 + Succinate  (cytosol)
   Genes: WP_000004079.1
2. (Gibberellin-20),2-oxoglutarate:oxygen oxidoreductase (3beta-hydroxylating)
   2-Oxoglutarate + Gibberellin 20 + O2 → CO2 + Gibberellin 1 + Succinate  (cytosol)
   Genes: WP_000004079.1
Subsystem: Diterpenoid biosynthesis

1. B-galactosidase (Lactulose)
   H2O + Lactulose → D-Fructose + D-Galactose  (cytosol)
   Genes: 1169387.3.419_12.peg
Subsystem: Heparan sulfate degradation

1. glutamyl-tRNA reductase, EC 1.2.1.70
   L-Glutamyl-tRNA(Glu) + H+ + NADPH → L-Glutamate 1-semialdehyde + NADP+ + tRNA (Glu)  (cytosol)
   Genes: WIY_RS17120 or WP_000173201.1
2. Glutamyl-tRNA synthetase, EC 6.1.1.17
   ATP + L-glutamate + tRNA (Glu) → AMP + L-Glutamyl-tRNA(Glu) + Diphosphate  (cytosol)
   Genes: WIY_RS11070
Subsystem: tRNA Charging

1. Beta-Galactosidase, EC 3.2.1.23
   gibberellin A1(1-) + H2O → GA2 + D-Galactose  (cytosol)
   Genes: WIY_RS21280 or WP_000177874.1
Subsystem: Glycosphingolipid metabolism

1. Glutathione Peroxidase, EC 1.11.1.9
   5(S)-HPETE(1-) + 2 Reduced glutathione → 5(S)-HETE + Oxidized glutathione + H2O  (cytosol)
   Genes: WP_001154183.1 or WIY_RS15020
Subsystem: Arachidonic acid metabolism

1. Propanoyl Coenzyme A C-Acyltransferase cytosolic
   3a,7a-Dihydroxy-5b-24-oxocholestanoyl-CoA + CoA → chenodeoxycholoyl coenzyme a + Propanoyl-CoA  (cytosol)
   Genes: WIY_RS21290 or WP_024189560.1
2. Alcohol Dehydrogenase Bile Acid Biosynthesis
   NAD+ + 5beta-cholestane-3alpha,7alpha,26-triol ⇌ H+ + NADH + 3alpha,7alpha-dihydroxy-5beta-cholestan-26-al  (cytosol)
   Genes: WP_000234746.1 or WIY_RS03305 or WP_001528388.1 or WIY_RS19645 or WIY_RS16950 or WP_000737369.1 or WIY_RS05050 or WIY_RS15955 or WIY_RS21340 or WIY_RS01200
Subsystem: Bile acid synthesis

1. [Protein]-L-serine epimerase
   Protein serine ⇌ [Protein]-D-serine  (cytosol)
   Genes: WP_001529515.1 or WIY_RS02830
2. ATP:protein-L-histidine N(pi)-phosphotransferase
   ATP + Protein histidine → ADP + H+ + Protein N-pros-phosphohistidine  (cytosol)
   Genes: WIY_RS07435 or WIY_RS11515 or WP_000095707.1
Subsystem: Histone phosphorylation

1. cis-2-Methyl-5-isopropylhexa-2,5-dienal dehydrogenase
   cis-2-Methyl-5-isopropylhexa-2,5-dienal + H2O + NAD+ ⇌ cis-2-Methyl-5-isopropylhexa-2,5-dienoic acid + 2 H+ + NADH  (cytosol)
   Genes: WIY_RS05885 or WP_001289179.1 or WP_000799949.1
2. trans-2-Methyl-5-isopropylhexa-2,5-dienal dehydrogenase
   H2O + NAD+ + trans-2-Methyl-5-isopropylhexa-2,5-dienal ⇌ 2 H+ + NADH + trans-2-Methyl-5-isopropylhexa-2,5-dienoic acid  (cytosol)
   Genes: WIY_RS05885 or WP_000799949.1 or WP_001289179.1
Subsystem: Limonene and pinene degradation

1. Spore photoproduct lyase (EC 4.1.99.-)
   2-Methylnaphthalene + Fumarate → Naphthyl-2-methyl-succinic acid  (cytosol)
   Genes: WP_001076989.1
2. Acetyl-CoA:acetoacetyl-CoA transferase, alpha subunit (EC 2.8.3.8), EC 2.8.3.-
   Naphthyl-2-methyl-succinic acid + Succinyl-CoA ⇌ Naphthyl-2-methyl-succinyl-CoA + Succinate  (cytosol)
   Genes: (WIY_RS15105 or WIY_RS02400 or WIY_RS11865) and (WIY_RS11860 or WIY_RS15105 or WIY_RS02400)
Subsystem: Naphthalene degradation

1. Ornithine racemase
   Ornithine ⇌ D-ornithinium(1+)  (cytosol)
   Genes: WIY_RS03465 or WIY_RS11300
Subsystem: D-Arginine and D-ornithine metabolism

1. (Z)-phenylacetaldehyde-oxime hydro-lyase
   (Z)-Phenylacetaldehyde oxime ⇌ Benzyl cyanide + H2O  (cytosol)
   Genes: WIY_RS17240 or WIY_RS02385
Subsystem: Cyanoamino acid metabolism

1. (R)-Pantetheine Amidohydrolase, EC 3.5.1.92
   H2O + pantetheine → cysteaminium + (R)-Pantothenate  (cytosol)
   Genes: WIY_RS14870 or WP_000368521.1
2. ATP:Pantothenate 4-Phosphotransferase, EC 2.7.1.33
   N-[(R)-pantothenoyl]-L-cysteinate + ATP ⇌ N-((R)-4-Phosphopantothenoyl)-L-cysteine + ADP + H+  (cytosol)
   Genes: WIY_RS02810
Subsystem: CoA catabolism

1. RE1944, EC 2.3.1.65
   ATP + Lipoate ⇌ lipoyl-AMP(1-) + Diphosphate  (cytosol)
   Genes: WIY_RS22865 or WIY_RS22870
Subsystem: Lipoate metabolism

1. (R)-reticuline:NADP+ oxidoreductase
   1,2-Dehydroreticulinium + NADPH ⇌ NADP+ + (R)-Reticuline  (cytosol)
   Genes: WIY_RS05505
2. S-Adenosyl-L-methionine:unsaturated-phospholipid methyltransferase
   S-Adenosyl-L-methionine + Phospholipid olefinic fatty acid ⇌ S-Adenosyl-L-homocysteine + H+ + Phospholipid methylene fatty acid  (cytosol)
   Genes: WIY_RS03520
Subsystem: Isoquinoline alkaloid biosynthesis

1. Sedoheptulose 1,7-bisphosphate 1-phosphohydrolase
   H2O + Sedoheptulose 1,7-bisphosphate → phosphate + Sedoheptulose 7-phosphate  (cytosol)
   Genes: WIY_RS12830
Subsystem: Carbon fixation in photosynthetic organisms

1. Se-Adenosylselenohomocysteine Hydrolase, EC 3.3.1.1
   H2O + Se-Adenosylselenohomocysteine → Adenosine + Selenohomocysteine  (cytosol)
   Genes: WP_000891621.1 or WP_001007140.1 or WIY_RS03575
2. Selenophosphate Synthase, EC 2.7.9.3
   ATP + H2O + Selenide → AMP + phosphate + Selenophosphate  (cytosol)
   Genes: WIY_RS14760 or (WP_001304310.1 or WP_000371928.1)
Subsystem: Selenoamino acid metabolism